MetaCyc:putrescine biosynthesis I in an organism or community that the file does not name
Subsystem of Model Exported from COBRA Toolbox (emilpaulitz/PCM), a genome-scale metabolic model of an organism or community that the file does not name. It holds 3 reactions and 3 genes.

1. L-arginine carboxy-lyase (agmatine-forming) (R00566_EXP_1), EC 4.1.1.19
   L-Arginine + 1.92361 prot_Q9SI64 => Agmatine + CO2, carbon dioxide  (chloroplast)
   Genes: At2g16500
   Rhea 17641, 17642; KEGG R00566; MetaNetX MNXR95940
   Note: Imported from aragem model, gpr from Uniprot

2. agmatine amidinohydrolase (R01157), EC 3.5.3.11
   H2O, water + Agmatine + 3.51667 prot_Q9ZPF5 => Urea + Putrescine  (chloroplast)
   Genes: At4g08870
   Rhea 13929, 13930; KEGG R01157; MetaNetX MNXR95554
   Note: Imported from aragem model, gpr from Uniprot

3. L-arginine carboxy-lyase (agmatine-forming) (R00566_EXP_2), EC 4.1.1.19
   L-Arginine + 1.94997 prot_O23141 => Agmatine + CO2, carbon dioxide  (chloroplast)
   Genes: At4g34710
   Rhea 17641, 17642; KEGG R00566; MetaNetX MNXR95940
   Note: Imported from aragem model, gpr from Uniprot

Genes: At2g16500, At4g34710, At4g08870